Nonribosomal peptide structures - Bacillus velezensis FZB42
KEGG pathway bay01054
Organism: Bacillus velezensis FZB42 (Prokaryotes > Bacteria > Bacilli > Bacillus)
Genes are placed on KEGG's reference pathway by orthology. The organism may not use every step.
Class: Metabolism > Metabolism of terpenoids and polyketides

## Genes
  srfAA (RBAM_003650): surfactin non-ribosomal peptide synthetase SrfAA [K15654]
  srfAB (RBAM_003660): surfactin non-ribosomal peptide synthetase SrfAB [K15655]
  srfAC (RBAM_003680): surfactin non-ribosomal peptide synthetase SrfAC [K15656]
  RBAM_018180: non-ribosomal peptide synthetase [K15661]
  RBAM_018170: non-ribosomal peptide synthetase [K15662]
  RBAM_018160: non-ribosomal peptide synthetase [K15663]
  RBAM_018440: non-ribosomal peptide synthetase [K15666]
  RBAM_018430: non-ribosomal peptide synthetase [K15667]
  RBAM_018420: non-ribosomal peptide synthase [K15668]
  RBAM_018460: non-ribosomal peptide synthetase [K15664]
  RBAM_018450: non-ribosomal peptide synthetase [K15665]
